A KEGG organism pathway
Organism: Epidermidibacterium keratini (Prokaryotes > Bacteria > Actinomycetota > Epidermidibacterium) (part 6 of 8)
The steps and any description are KEGG's general ones. This genome's genes are matched to them by orthology.

Further reactions:
* 3-Oxostearoyl-[acp] <=> (3R)-3-Hydroxyoctadecanoyl-[acyl-carrier protein]. 3-Oxostearoyl-[acp] + NADPH + H+ <=> (3R)-3-Hydroxyoctadecanoyl-[acyl-carrier protein] + NADP+ (R07763, EC 1.1.1.100). Catalysed by 3-oxoacyl-[acyl-carrier protein] reductase: EK0264_03090, EK0264_06010, EK0264_07385, EK0264_10550, EK0264_10630, EK0264_14105.
* Octanoic acid <=> [Lipoyl-carrier protein E2]-N6-octanoyl-L-lysine. ATP + Octanoic acid + Lipoyl-carrier protein E2 <=> [Lipoyl-carrier protein E2]-N6-octanoyl-L-lysine + AMP + Diphosphate (R12429, EC 6.3.1.20). Catalysed by lipoate---protein ligase: EK0264_04425.
* CoA <=> Acyl-carrier protein. CoA + Apo-[acyl-carrier protein] <=> Adenosine 3',5'-bisphosphate + Acyl-carrier protein (R01625, EC 2.7.8.7, 2.7.8.-). Catalysed by holo-[acyl-carrier protein] synthase: EK0264_10650, EK0264_14760; 4'-phosphopantetheinyl transferase: EK0264_06720.
* Acetoacetyl-CoA <=> Acetoacetate. Succinyl-CoA + Acetoacetate <=> Succinate + Acetoacetyl-CoA (R00410, EC 2.8.3.5). Catalysed by 3-oxoacid CoA-transferase subunit A: EK0264_15395; 3-oxoacid CoA-transferase subunit B: EK0264_15390.
* Acetoacetyl-CoA <=> Acetoacetate. ATP + Acetoacetate + CoA <=> AMP + Diphosphate + Acetoacetyl-CoA (R01357, EC 6.2.1.16). Catalysed by acetoacetyl-CoA synthetase: EK0264_06410.
* Acetoacetyl-CoA <=> (S)-3-Hydroxybutanoyl-CoA. (S)-3-Hydroxybutanoyl-CoA + NADP+ <=> Acetoacetyl-CoA + NADPH + H+ (R01976, EC 1.1.1.157). Catalysed by 3-hydroxybutyryl-CoA dehydrogenase: EK0264_16480.
* (R)-3-Hydroxybutanoyl-CoA <=> Poly-beta-hydroxybutyrate. n (R)-3-Hydroxybutanoyl-CoA <=> Poly-beta-hydroxybutyrate + n CoA (R04254, EC 2.3.1.304). Catalysed by poly[(R)-3-hydroxyalkanoate] polymerase subunit PhaC: EK0264_02480, EK0264_08240.
* Butanoyl-CoA <=> Crotonoyl-CoA. Butanoyl-CoA + NADP+ <=> Crotonoyl-CoA + NADPH + H+ (R09738, EC 1.3.1.86). Catalysed by crotonyl-CoA reductase: ccrA (EK0264_16515).
* 3-Oxopropanoate <=> beta-Alanine. beta-Alanine + 2-Oxoglutarate <=> 3-Oxopropanoate + L-Glutamate (R00908, EC 2.6.1.19). Catalysed by 4-aminobutyrate aminotransferase: EK0264_18350.
* Propanoyl-CoA <=> 2-Methylacetoacetyl-CoA. Propanoyl-CoA + Acetyl-CoA <=> CoA + 2-Methylacetoacetyl-CoA (R00927, EC 2.3.1.16). Catalysed by acetyl-CoA acyltransferase: EK0264_09255, EK0264_17950.
* Propanoyl-CoA <=> Enzyme N6-(S-propyldihydrolipoyl)lysine. Propanoyl-CoA + Enzyme N6-(dihydrolipoyl)lysine <=> CoA + Enzyme N6-(S-propyldihydrolipoyl)lysine (R10998, EC 2.3.1.168). Catalysed by 2-oxoisovalerate dehydrogenase E2 component (dihydrolipoyl transacylase): EK0264_04255.
* 2-Chloro-3-oxoadipate <=> 2,5-Dichloro-4-oxohex-2-enedioate. 2,5-Dichloro-4-oxohex-2-enedioate + 2 NADH + 2 H+ <=> 2-Chloro-3-oxoadipate + Hydrochloric acid + 2 NAD+ (R06848, EC 1.3.1.32). Catalysed by maleylacetate reductase: EK0264_11160.
* 2,5-Dichloro-4-oxohex-2-enedioate <=> 2,5-Dichloro-carboxymethylenebut-2-en-4-olide. 2,5-Dichloro-carboxymethylenebut-2-en-4-olide + H2O <=> 2,5-Dichloro-4-oxohex-2-enedioate (R06835, EC 3.1.1.45). Catalysed by carboxymethylenebutenolidase: EK0264_03185.
* L-Glutamate <=> L-Glutamine. L-Glutamine + H2O <=> L-Glutamate + Ammonia (R00256, EC 3.5.1.2, 6.3.5.5). Catalysed by glutaminase: glsA (EK0264_08065), EK0264_11210; carbamoyl-phosphate synthase large subunit: carB; carbamoyl-phosphate synthase small subunit: carA; phosphoribosylformylglycinamidine synthase subunit PurQ / glutaminase: purQ.
* L-Glutamate <=> D-Glutamate (R00260, EC 5.1.1.3). Catalysed by glutamate racemase: EK0264_03860.
* 2-Oxoglutarate <=> L-Glutamate. 2 L-Glutamate + NADP+ <=> L-Glutamine + 2-Oxoglutarate + NADPH + H+ (R00114, EC 1.4.1.13). Catalysed by glutamate synthase (NADPH) large chain: gltB; glutamate synthase (NADPH) small chain: gltD.
* L-Glutamate <=> (S)-1-Pyrroline-5-carboxylate. (S)-1-Pyrroline-5-carboxylate + NAD+ + 2 H2O <=> L-Glutamate + NADH + H+ (R00707, EC 1.2.1.88). Catalysed by 1-pyrroline-5-carboxylate dehydrogenase: pruA.
* (4R)-4-Hydroxy-2-oxoglutarate <=> L-erythro-4-Hydroxyglutamate. L-erythro-4-Hydroxyglutamate + 2-Oxoglutarate <=> (4R)-4-Hydroxy-2-oxoglutarate + L-Glutamate (R05052, EC 2.6.1.1). Catalysed by aspartate aminotransferase: EK0264_10180.
* L-erythro-4-Hydroxyglutamate <=> L-1-Pyrroline-3-hydroxy-5-carboxylate. L-1-Pyrroline-3-hydroxy-5-carboxylate + NAD+ + 2 H2O <=> L-erythro-4-Hydroxyglutamate + NADH + H+ (R04444, EC 1.2.1.88). Catalysed by 1-pyrroline-5-carboxylate dehydrogenase: pruA.
* L-erythro-4-Hydroxyglutamate <=> L-1-Pyrroline-3-hydroxy-5-carboxylate. L-1-Pyrroline-3-hydroxy-5-carboxylate + NADP+ + 2 H2O <=> L-erythro-4-Hydroxyglutamate + NADPH + H+ (R04445, EC 1.2.1.88). Catalysed by 1-pyrroline-5-carboxylate dehydrogenase: pruA.
* L-erythro-4-Hydroxyglutamate <=> L-4-Hydroxyglutamate semialdehyde. L-erythro-4-Hydroxyglutamate + NADH + H+ <=> L-4-Hydroxyglutamate semialdehyde + NAD+ + H2O (R05051, EC 1.2.1.88). Catalysed by 1-pyrroline-5-carboxylate dehydrogenase: pruA.
* Glyoxylate <=> Glycolate. Glycolate + Acceptor <=> Glyoxylate + Reduced acceptor (R00476, EC 1.1.99.14). Catalysed by glycolate dehydrogenase FAD-linked subunit: EK0264_04480, EK0264_12010.
* L-Serine + Glyoxylate <=> Glycine + Hydroxypyruvate. L-Serine + Pyruvate <=> Hydroxypyruvate + L-Alanine (R00585, EC 2.6.1.51). Catalysed by alanine-glyoxylate transaminase / serine-glyoxylate transaminase / serine-pyruvate transaminase: EK0264_01210.
* Pyridoxine <=> Pyridoxine phosphate. ATP + Pyridoxine <=> ADP + Pyridoxine phosphate (R01909, EC 2.7.1.35). Catalysed by pyridoxine kinase: EK0264_07900.
* Glycine <=> L-Threonine. L-Threonine <=> Glycine + Acetaldehyde (R00751, EC 4.1.2.48). Catalysed by threonine aldolase: EK0264_13245.
* Ammonia <=> Carbamoyl phosphate. ATP + Ammonia + HCO3- <=> ADP + Carbamoyl phosphate + H2O (R00150, EC 2.7.2.2). Catalysed by carbamate kinase: EK0264_00865, arcC (EK0264_11735).
* Carbamoyl phosphate + Oxamate <=> Oxalureate. Carbamoyl phosphate + Oxamate <=> Orthophosphate + Oxalureate (R02937, EC 2.1.3.5). Catalysed by oxamate carbamoyltransferase subunit AllF: EK0264_00810.
* L-Aspartate <=> D-Aspartate (R00491, EC 5.1.1.13). Catalysed by aspartate racemase: EK0264_08890.
* Pyruvate <=> (S)-Lactate. (S)-Lactate + 2 Ferricytochrome c <=> Pyruvate + 2 Ferrocytochrome c + 2 H+ (R00196, EC 1.1.2.3). Catalysed by L-lactate dehydrogenase (cytochrome): EK0264_10945.
* Acetate <=> Acetyl-CoA. ATP + Acetate + CoA <=> ADP + Acetyl-CoA + Orthophosphate (R00229, EC 6.2.1.13). Catalysed by acetate---CoA ligase (ADP-forming): EK0264_06170, EK0264_13965.
* Acetate <=> Acetyl adenylate. ATP + Acetate <=> Diphosphate + Acetyl adenylate (R00316, EC 6.2.1.1). Catalysed by acetyl-CoA synthetase: EK0264_02390, acs, EK0264_16015.
* Acetyl adenylate <=> Acetyl-CoA. Acetyl adenylate + CoA <=> AMP + Acetyl-CoA (R00236, EC 6.2.1.1). Catalysed by acetyl-CoA synthetase: EK0264_02390, acs, EK0264_16015.
* Acetaldehyde <=> Acetate. Acetaldehyde + NAD+ + H2O <=> Acetate + NADH + H+ (R00710, EC 1.2.1.3). Catalysed by aldehyde dehydrogenase (NAD+): EK0264_04455.
* Methylphosphonate <=> alpha-D-Ribose 1-methylphosphonate 5-triphosphate. ATP + Methylphosphonate <=> alpha-D-Ribose 1-methylphosphonate 5-triphosphate + Adenine (R10185, EC 2.7.8.37). Catalysed by alpha-D-ribose 1-methylphosphonate 5-triphosphate synthase subunit PhnL: EK0264_00035; alpha-D-ribose 1-methylphosphonate 5-triphosphate synthase subunit PhnI: EK0264_00025; alpha-D-ribose 1-methylphosphonate 5-triphosphate synthase subunit PhnH: phnH (EK0264_00020).
* alpha-D-Ribose 1-methylphosphonate 5-triphosphate <=> alpha-D-Ribose 1-methylphosphonate 5-phosphate. alpha-D-Ribose 1-methylphosphonate 5-triphosphate + H2O <=> alpha-D-Ribose 1-methylphosphonate 5-phosphate + Diphosphate (R10186, EC 3.6.1.63). Catalysed by alpha-D-ribose 1-methylphosphonate 5-triphosphate diphosphatase: EK0264_00040.
* alpha-D-Ribose 1-methylphosphonate 5-phosphate <=> alpha-D-Ribose 1,2-cyclic phosphate 5-phosphate. alpha-D-Ribose 1-methylphosphonate 5-phosphate + S-Adenosyl-L-methionine + Reduced acceptor <=> alpha-D-Ribose 1,2-cyclic phosphate 5-phosphate + Methane + L-Methionine + 5'-Deoxyadenosine + Acceptor (R10204, EC 4.7.1.1). Catalysed by alpha-D-ribose 1-methylphosphonate 5-phosphate C-P lyase: EK0264_00030.
* (R)-Lactate <=> Methylglyoxal. (R)-Lactate <=> Methylglyoxal + H2O (R09796, EC 4.2.1.130). Catalysed by D-lactate dehydratase / protein deglycase: hchA (EK0264_05750).
* Acetyl phosphate <=> Acetate. Acetyl phosphate + H2O <=> Acetate + Orthophosphate (R00317, EC 3.6.1.7). Catalysed by acylphosphatase: EK0264_03195.
* Pyruvate <=> L-Cysteine. L-Cysteine + H2O <=> Hydrogen sulfide + Pyruvate + Ammonia (R00782, EC 4.4.1.13). Catalysed by cysteine-S-conjugate beta-lyase: EK0264_16475.
* L-Cystine <=> Thiocysteine. L-Cystine + H2O <=> Pyruvate + Ammonia + Thiocysteine (R02408, EC 4.4.1.13). Catalysed by cysteine-S-conjugate beta-lyase: EK0264_16475.
* L-Cysteate <=> 3-Sulfopyruvate. L-Cysteate + 2-Oxoglutarate <=> 3-Sulfopyruvate + L-Glutamate (R02433, EC 2.6.1.1). Catalysed by aspartate aminotransferase: EK0264_10180.
* D-Alanine <=> D-Alanyl-D-alanine. ATP + 2 D-Alanine <=> ADP + Orthophosphate + D-Alanyl-D-alanine (R01150, EC 6.3.2.4). Catalysed by D-alanine-D-alanine ligase: EK0264_05965.
* Pyruvate <=> Mercaptopyruvate. Mercaptopyruvate + Thioredoxin <=> Hydrogen sulfide + Pyruvate + Thioredoxin disulfide (R03105, EC 2.8.1.2). Catalysed by thiosulfate/3-mercaptopyruvate sulfurtransferase: EK0264_17795.
* Pyruvate <=> Acetate. Pyruvate + Ubiquinone + H2O <=> Acetate + Ubiquinol + CO2 (R03145, EC 1.2.5.1). Catalysed by pyruvate dehydrogenase (quinone): poxB (EK0264_12160), EK0264_14465.
* 3-Sulfinylpyruvate <=> 3-Sulfino-L-alanine. 3-Sulfino-L-alanine + 2-Oxoglutarate <=> 3-Sulfinylpyruvate + L-Glutamate (R02619, EC 2.6.1.1). Catalysed by aspartate aminotransferase: EK0264_10180.
* L-Cysteine + [Enzyme]-cysteine <=> [Enzyme]-S-sulfanylcysteine. [Enzyme]-cysteine + L-Cysteine <=> [Enzyme]-S-sulfanylcysteine + L-Alanine (R07460, EC 2.8.1.7). Catalysed by cysteine desulfurase: EK0264_16745.
* Mercaptopyruvate <=> L-Cysteine. L-Cysteine + 2-Oxoglutarate <=> Mercaptopyruvate + Glutamate (R00896, EC 2.6.1.1). Catalysed by aspartate aminotransferase: EK0264_10180.
* Phosphoenolpyruvate <=> Pyruvate. Nucleoside triphosphate + Pyruvate <=> NDP + Phosphoenolpyruvate (R02320, EC 2.7.1.40). Catalysed by pyruvate kinase: pyk.
* Phosphoenolpyruvate <=> Enolpyruvoyl-2-diphospho-5'-guanosine. Phosphoenolpyruvate + GTP <=> Enolpyruvoyl-2-diphospho-5'-guanosine + Diphosphate (R12646, EC 2.7.7.105). Catalysed by 2-phospho-L-lactate/phosphoenolpyruvate guanylyltransferase: cofC.
* Enolpyruvoyl-2-diphospho-5'-guanosine <=> Dehydro coenzyme F420-0. Enolpyruvoyl-2-diphospho-5'-guanosine + 7,8-Didemethyl-8-hydroxy-5-deazariboflavin <=> GMP + Dehydro coenzyme F420-0 (R12648, EC 2.7.8.28). Catalysed by LPPG:FO 2-phospho-L-lactate transferase: EK0264_15480.
* 2-Oxoglutarate <=> Succinyl-CoA. 2-Oxoglutarate + CoA + NAD+ <=> Succinyl-CoA + CO2 + NADH + H+ (R08549, EC 1.2.1.105). Catalysed by dihydrolipoyl dehydrogenase: lpdA; multifunctional 2-oxoglutarate metabolism enzyme: EK0264_16200.
* D-Glutamate <=> D-Glutamine. D-Glutamine + H2O <=> D-Glutamate + Ammonia (R01579, EC 3.5.1.2). Catalysed by glutaminase: glsA, EK0264_11210; phosphoribosylformylglycinamidine synthase subunit PurQ / glutaminase: purQ.
* (3S)-Citramalyl-CoA <=> Itaconyl-CoA. (3S)-Citramalyl-CoA <=> Itaconyl-CoA + H2O (R02491, EC 4.2.1.56). Catalysed by itaconyl-CoA hydratase / mesaconyl-C4 CoA hydratase: EK0264_19105.
* (3S)-Citramalyl-CoA <=> (S)-2-Methylmalate. Succinyl-CoA + (S)-2-Methylmalate <=> Succinate + (3S)-Citramalyl-CoA (R03154, EC 2.8.3.22). Catalysed by itaconate CoA-transferase: EK0264_05060.
* 5'-Methylthioadenosine <=> 5'-S-Methyl-5'-thioinosine. 5'-Methylthioadenosine + H2O <=> 5'-S-Methyl-5'-thioinosine + Ammonia (R09660, EC 3.5.4.31). Catalysed by 5-methylthioadenosine/S-adenosylhomocysteine deaminase: EK0264_16905, EK0264_17310.
* 2-Hydroxy-6-oxoocta-2,4,7-trienoate <=> 3-Vinylcatechol. 3-Vinylcatechol + Oxygen <=> 2-Hydroxy-6-oxoocta-2,4,7-trienoate (R05404, EC 1.13.11.2). Catalysed by catechol 2,3-dioxygenase: EK0264_02685; catechol 2,3-dioxygenase: EK0264_17430, EK0264_18045.
* 2-Methylpropanoyl-CoA <=> 2-Methylprop-2-enoyl-CoA. 2-Methylpropanoyl-CoA + Acceptor <=> 2-Methylprop-2-enoyl-CoA + Reduced acceptor (R02661, EC 1.3.8.5, 1.3.8.7). Catalysed by acyl-CoA dehydrogenase: EK0264_04335, EK0264_06090, EK0264_06215, EK0264_07465, EK0264_10020, EK0264_10265, EK0264_10775, EK0264_13220, EK0264_13535, EK0264_13960; short-chain 2-methylacyl-CoA dehydrogenase: EK0264_07800.
* 2-Methylprop-2-enoyl-CoA <=> (S)-3-Hydroxyisobutyryl-CoA. 2-Methylprop-2-enoyl-CoA + H2O <=> (S)-3-Hydroxyisobutyryl-CoA (R04224, EC 4.2.1.17). Catalysed by enoyl-CoA hydratase: EK0264_06175, EK0264_11445, EK0264_16685.
* (S)-Methylmalonate semialdehyde <=> Methylmalonate. (S)-Methylmalonate semialdehyde + NAD+ + H2O <=> Methylmalonate + NADH + H+ (R03869, EC 1.2.1.3). Catalysed by aldehyde dehydrogenase (NAD+): EK0264_04455.
* 2-Methylpropanoyl-CoA <=> [Dihydrolipoyllysine-residue (2-methylpropanoyl)transferase] S-(2-methylpropanoyl)dihydrolipoyllysine. 2-Methylpropanoyl-CoA + Enzyme N6-(dihydrolipoyl)lysine <=> CoA + [Dihydrolipoyllysine-residue (2-methylpropanoyl)transferase] S-(2-methylpropanoyl)dihydrolipoyllysine (R02662, EC 2.3.1.168). Catalysed by 2-oxoisovalerate dehydrogenase E2 component (dihydrolipoyl transacylase): EK0264_04255.
* Phenylpyruvate <=> 2-Hydroxyphenylacetate. Phenylpyruvate + Oxygen <=> 2-Hydroxyphenylacetate + CO2 (R01372, EC 1.13.11.27). Catalysed by 4-hydroxyphenylpyruvate dioxygenase: hppD.
* 2-Phenylacetamide <=> Phenylacetic acid. 2-Phenylacetamide + H2O <=> Phenylacetic acid + Ammonia (R02540, EC 3.5.1.4). Catalysed by amidase: EK0264_00740, EK0264_00820, EK0264_02730, EK0264_03270, EK0264_09845, EK0264_19065.
* Benzene-1,2,4-triol <=> 2-Maleylacetate. Benzene-1,2,4-triol + Oxygen <=> 2-Maleylacetate (R03891, EC 1.13.11.37). Catalysed by hydroxyquinol 1,2-dioxygenase: EK0264_05555, EK0264_11155.
* Benzene-1,2,4-triol <=> 3-Hydroxy-cis,cis-muconate. Benzene-1,2,4-triol + Oxygen <=> 3-Hydroxy-cis,cis-muconate (R04061, EC 1.13.11.37). Catalysed by hydroxyquinol 1,2-dioxygenase: EK0264_05555, EK0264_11155.
* Maleylpyruvate <=> 3-Fumarylpyruvate (R03868, EC 5.2.1.4). Catalysed by maleylpyruvate isomerase: EK0264_10170.
* L-Phenylalanine <=> 2-Phenylacetamide. L-Phenylalanine + Oxygen <=> 2-Phenylacetamide + CO2 (R00698, EC 1.11.1.21). Catalysed by catalase-peroxidase: katG (EK0264_08330).
* L-Phenylalanine <=> Phenethylamine. L-Phenylalanine <=> Phenethylamine + CO2 (R00699, EC 4.1.1.28). Catalysed by aromatic-L-amino-acid/L-tryptophan decarboxylase: EK0264_01535.
* 4-Coumaryl alcohol <=> p-Hydroxyphenyl lignin (R04007, EC 1.11.1.21). Catalysed by catalase-peroxidase: katG.
* Coniferyl alcohol <=> Guaiacyl lignin (R02596, EC 1.11.1.21). Catalysed by catalase-peroxidase: katG.
* Sinapyl alcohol <=> Syringyl lignin (R03919, EC 1.11.1.21). Catalysed by catalase-peroxidase: katG.
* Itaconate <=> Itaconyl-CoA. ATP + Itaconate + CoA <=> ADP + Orthophosphate + Itaconyl-CoA (R02404, EC 6.2.1.5). Catalysed by succinyl-CoA synthetase alpha subunit: sucD; succinyl-CoA synthetase beta subunit: sucC.
* Itaconate <=> Itaconyl-CoA. Succinyl-CoA + Itaconate <=> Succinate + Itaconyl-CoA (R02407, EC 2.8.3.-). Catalysed by itaconate CoA-transferase: EK0264_05060.
* GTP <=> Guanosine 3'-diphosphate 5'-triphosphate. ATP + GTP <=> AMP + Guanosine 3'-diphosphate 5'-triphosphate (R00429, EC 2.7.6.5). Catalysed by GTP diphosphokinase / guanosine-3',5'-bis(diphosphate) 3'-diphosphatase: EK0264_01250.
* Guanosine 3'-diphosphate 5'-triphosphate <=> Guanosine 3',5'-bis(diphosphate). Guanosine 3'-diphosphate 5'-triphosphate + H2O <=> Guanosine 3',5'-bis(diphosphate) + Orthophosphate (R03409, EC 3.6.1.11, 3.6.1.40). Catalysed by exopolyphosphatase / guanosine-5'-triphosphate,3'-diphosphate pyrophosphatase: EK0264_05605, EK0264_14020.
* Guanosine 3',5'-bis(diphosphate) <=> GDP. Guanosine 3',5'-bis(diphosphate) + H2O <=> GDP + Diphosphate (R00336, EC 3.1.7.2). Catalysed by GTP diphosphokinase / guanosine-3',5'-bis(diphosphate) 3'-diphosphatase: EK0264_01250.
* GDP <=> GTP. GTP + Pyruvate <=> GDP + Phosphoenolpyruvate (R00430, EC 2.7.1.40). Catalysed by pyruvate kinase: pyk.
* Guanine <=> GMP. GMP + Diphosphate <=> Guanine + 5-Phospho-alpha-D-ribose 1-diphosphate (R01229, EC 2.4.2.8). Catalysed by hypoxanthine phosphoribosyltransferase: hpt (EK0264_12340).
* Xanthine <=> Xanthosine 5'-phosphate. Xanthosine 5'-phosphate + Diphosphate <=> Xanthine + 5-Phospho-alpha-D-ribose 1-diphosphate (R02142, EC 2.4.2.8). Catalysed by hypoxanthine phosphoribosyltransferase: hpt.
* Xanthosine 5'-phosphate <=> Xanthosine. Xanthosine 5'-phosphate + H2O <=> Xanthosine + Orthophosphate (R02719, EC 3.1.3.5). Catalysed by 5'-nucleotidase: EK0264_12375; 5'-nucleotidase: EK0264_13595.
* Xanthosine <=> Xanthine. Xanthosine + Orthophosphate <=> Xanthine + alpha-D-Ribose 1-phosphate (R02297, EC 2.4.2.1). Catalysed by purine-nucleoside phosphorylase: deoD.
* dGTP <=> dGMP. dGTP + H2O <=> dGMP + Diphosphate (R01855, EC 3.6.1.-). Catalysed by XTP/dITP diphosphohydrolase: rdgB (EK0264_03845).
* dGTP <=> Deoxyguanosine. dGTP + H2O <=> Deoxyguanosine + Triphosphate (R01856, EC 3.1.5.1). Catalysed by dGTPase: EK0264_02770.
* Deoxyguanosine <=> dGMP. dGMP + H2O <=> Deoxyguanosine + Orthophosphate (R01968, EC 3.1.3.5). Catalysed by 5'-nucleotidase: EK0264_12375; 5'-nucleotidase: EK0264_13595.
* Deoxyguanosine <=> Guanine. Deoxyguanosine + Orthophosphate <=> Guanine + 2-Deoxy-D-ribose 1-phosphate (R01969, EC 2.4.2.1). Catalysed by purine-nucleoside phosphorylase: deoD.
* Dihydrofolate <=> Folate. Dihydrofolate + NAD+ <=> Folate + NADH + H+ (R02235, EC 1.5.1.3). Catalysed by dihydrofolate reductase: EK0264_17450.
* Folate <=> Tetrahydrofolate. Tetrahydrofolate + 2 NAD+ <=> Folate + 2 NADH + 2 H+ (R00937, EC 1.5.1.3). Catalysed by dihydrofolate reductase: EK0264_17450.
* Tetrahydrofolate <=> 10-Formyltetrahydrofolate. 10-Formyltetrahydrofolate + H2O <=> Formate + Tetrahydrofolate (R00944, EC 3.5.1.10). Catalysed by formyltetrahydrofolate deformylase: purU (EK0264_10745).
* Folinic acid <=> 5,10-Methenyltetrahydrofolate. ATP + Folinic acid + H+ <=> ADP + Orthophosphate + 5,10-Methenyltetrahydrofolate (R02301, EC 6.3.3.2). Catalysed by 5-formyltetrahydrofolate cyclo-ligase: EK0264_13350.
* Tetrahydrofolate <=> 10-Formyltetrahydrofolate. L-Methionyl-tRNA + 10-Formyltetrahydrofolate <=> Tetrahydrofolate + N-Formylmethionyl-tRNA (R03940, EC 2.1.2.9). Catalysed by methionyl-tRNA formyltransferase: EK0264_00970.
* Tetrahydrofolate <=> 5,10-Methenyltetrahydrofolate. 5'-Phosphoribosylglycinamide + 5,10-Methenyltetrahydrofolate + H2O <=> 5'-Phosphoribosyl-N-formylglycinamide + Tetrahydrofolate (R04326, EC 2.1.2.2). Catalysed by phosphoribosylglycinamide formyltransferase 1: EK0264_14930.
* Folate <=> Tetrahydrofolate. Tetrahydrofolate + 2 NADP+ <=> Folate + 2 NADPH + 2 H+ (R00940, EC 1.5.1.3). Catalysed by dihydrofolate reductase: EK0264_17450.
* Dihydrofolate <=> Folate. Dihydrofolate + NADP+ <=> Folate + NADPH + H+ (R02236, EC 1.5.1.3). Catalysed by dihydrofolate reductase: EK0264_17450.
* L-Methionine <=> Methanethiol. O-Acetyl-L-homoserine + Methanethiol <=> L-Methionine + Acetate (R00651, EC 2.5.1.49). Catalysed by O-acetylhomoserine (thiol)-lyase: EK0264_03055, EK0264_10115, EK0264_12930.
* Thiosulfate <=> Sulfite. Thiosulfate + Cyanide ion <=> Sulfite + Thiocyanate (R01931, EC 2.8.1.1). Catalysed by thiosulfate/3-mercaptopyruvate sulfurtransferase: EK0264_17795.
* Adenylyl sulfate <=> P1,P4-Bis(5'-adenosyl)tetraphosphate. Adenylyl sulfate + ATP <=> Sulfate + P1,P4-Bis(5'-adenosyl)tetraphosphate (R01618, EC 2.7.7.53). Catalysed by ATP adenylyltransferase: EK0264_01370.
* Adenosine <=> Adenine. Adenosine + Orthophosphate <=> Adenine + alpha-D-Ribose 1-phosphate (R01561, EC 2.4.2.1). Catalysed by purine-nucleoside phosphorylase: deoD; purine-nucleoside/S-methyl-5'-thioadenosine phosphorylase / adenosine deaminase: pgeF.
* AMP <=> Adenine. AMP + Diphosphate <=> Adenine + 5-Phospho-alpha-D-ribose 1-diphosphate (R00190, EC 2.4.2.7). Catalysed by adenine phosphoribosyltransferase: EK0264_01255.
* P1,P4-Bis(5'-adenosyl)tetraphosphate <=> ADP. ADP + ATP <=> Orthophosphate + P1,P4-Bis(5'-adenosyl)tetraphosphate (R00126, EC 2.7.7.53). Catalysed by ATP adenylyltransferase: EK0264_01370.
* 3',5'-Cyclic AMP <=> AMP. 3',5'-Cyclic AMP + H2O <=> AMP (R00191, EC 3.1.4.53). Catalysed by 3',5'-cyclic-AMP phosphodiesterase: EK0264_00220.
* dATP <=> dADP. dATP + Pyruvate <=> dADP + Phosphoenolpyruvate (R01138, EC 2.7.1.40). Catalysed by pyruvate kinase: pyk.
* dADP <=> dAMP. ATP + dAMP <=> ADP + dADP (R01547, EC 2.7.4.3). Catalysed by adenylate kinase: EK0264_14440.
* dAMP <=> Deoxyadenosine. dAMP + H2O <=> Deoxyadenosine + Orthophosphate (R02088, EC 3.1.3.5). Catalysed by 5'-nucleotidase: EK0264_12375; 5'-nucleotidase: EK0264_13595.
* Deoxyadenosine <=> Adenine. Deoxyadenosine + Orthophosphate <=> Adenine + 2-Deoxy-D-ribose 1-phosphate (R02557, EC 2.4.2.1). Catalysed by purine-nucleoside phosphorylase: deoD.
* Dimethyl sulfone <=> Methanesulfonic acid. Dimethyl sulfone + 2 Reduced FMN + 2 Oxygen <=> Methanesulfonic acid + Formaldehyde + 2 FMN + 2 H2O (R10203, EC 1.14.14.35). Catalysed by dimethylsulfone monooxygenase: sfnG (EK0264_03050).
* Methanesulfonic acid <=> Sulfite. Methanesulfonic acid + Reduced FMN + Oxygen <=> FMN + Sulfite + H2O + Formaldehyde (R10206, EC 1.14.14.34, 1.14.14.5). Catalysed by FMN reductase: EK0264_12765.
* Cob(I)yrinate a,c diamide <=> Adenosyl cobyrinate a,c diamide. Cob(I)yrinate a,c diamide + ATP <=> Adenosyl cobyrinate a,c diamide + Triphosphate (R05220, EC 2.5.1.17). Catalysed by cob(I)alamin adenosyltransferase: EK0264_16410; cob(I)alamin adenosyltransferase: cobO.
* 1-(5'-Phosphoribosyl)-5-amino-4-imidazolecarboxamide <=> 5-Amino-4-imidazolecarboxyamide. 1-(5'-Phosphoribosyl)-5-amino-4-imidazolecarboxamide + Diphosphate <=> 5-Amino-4-imidazolecarboxyamide + 5-Phospho-alpha-D-ribose 1-diphosphate (R04378, EC 2.4.2.7). Catalysed by adenine phosphoribosyltransferase: EK0264_01255.
* Inosine <=> Hypoxanthine. Inosine + H2O <=> Hypoxanthine + D-Ribose (R01770, EC 3.2.2.2). Catalysed by inosine/uridine nucleosidase: EK0264_09080.
* Hypoxanthine <=> Deoxyinosine. Deoxyinosine + Orthophosphate <=> Hypoxanthine + 2-Deoxy-D-ribose 1-phosphate (R02748, EC 2.4.2.1). Catalysed by purine-nucleoside phosphorylase: deoD.
* IMP <=> Hypoxanthine. IMP + Diphosphate <=> Hypoxanthine + 5-Phospho-alpha-D-ribose 1-diphosphate (R01132, EC 2.4.2.8). Catalysed by hypoxanthine phosphoribosyltransferase: hpt.
* IMP <=> GMP. IMP + Ammonia + NADP+ <=> GMP + NADPH + H+ (R01134, EC 1.7.1.7). Catalysed by GMP reductase: EK0264_10980.
* Dimethylallyl diphosphate <=> tRNA containing 6-isopentenyladenosine. Dimethylallyl diphosphate + tRNA adenine <=> Diphosphate + tRNA containing 6-isopentenyladenosine (R01122, EC 2.5.1.75). Catalysed by tRNA dimethylallyltransferase: miaA (EK0264_17720).
* 3-Methyl-2-oxobutanoic acid <=> [Dihydrolipoyllysine-residue (2-methylpropanoyl)transferase] S-(2-methylpropanoyl)dihydrolipoyllysine. 3-Methyl-2-oxobutanoic acid + Enzyme N6-(lipoyl)lysine <=> [Dihydrolipoyllysine-residue (2-methylpropanoyl)transferase] S-(2-methylpropanoyl)dihydrolipoyllysine + CO2 (R01701, EC 1.2.4.4). Catalysed by 2-oxoisovalerate dehydrogenase E1 component subunit alpha: pdhA; 2-oxoisovalerate dehydrogenase E1 component subunit beta: EK0264_04260.
* 2-Oxobutanoate <=> 2-(alpha-Hydroxypropyl)thiamine diphosphate. 2-Oxobutanoate + Thiamin diphosphate <=> 2-(alpha-Hydroxypropyl)thiamine diphosphate + CO2 (R10996, EC 1.2.4.4). Catalysed by 2-oxoisovalerate dehydrogenase E1 component subunit alpha: pdhA; 2-oxoisovalerate dehydrogenase E1 component subunit beta: EK0264_04260.
* 2-(alpha-Hydroxypropyl)thiamine diphosphate <=> Enzyme N6-(S-propyldihydrolipoyl)lysine. 2-(alpha-Hydroxypropyl)thiamine diphosphate + Enzyme N6-(lipoyl)lysine <=> Enzyme N6-(S-propyldihydrolipoyl)lysine + Thiamin diphosphate (R10997, EC 1.2.4.4). Catalysed by 2-oxoisovalerate dehydrogenase E1 component subunit alpha: pdhA; 2-oxoisovalerate dehydrogenase E1 component subunit beta: EK0264_04260.
* (S)-3-Methyl-2-oxopentanoic acid <=> [Dihydrolipoyllysine-residue (2-methylpropanoyl)transferase] S-(2-methylbutanoyl)dihydrolipoyllysine. (S)-3-Methyl-2-oxopentanoic acid + Enzyme N6-(lipoyl)lysine <=> [Dihydrolipoyllysine-residue (2-methylpropanoyl)transferase] S-(2-methylbutanoyl)dihydrolipoyllysine + CO2 (R04225, EC 1.2.4.4). Catalysed by 2-oxoisovalerate dehydrogenase E1 component subunit alpha: pdhA; 2-oxoisovalerate dehydrogenase E1 component subunit beta: EK0264_04260.
* (S)-2-Methylbutanoyl-CoA <=> [Dihydrolipoyllysine-residue (2-methylpropanoyl)transferase] S-(2-methylbutanoyl)dihydrolipoyllysine. (S)-2-Methylbutanoyl-CoA + Enzyme N6-(dihydrolipoyl)lysine <=> CoA + [Dihydrolipoyllysine-residue (2-methylpropanoyl)transferase] S-(2-methylbutanoyl)dihydrolipoyllysine (R03174, EC 2.3.1.168). Catalysed by 2-oxoisovalerate dehydrogenase E2 component (dihydrolipoyl transacylase): EK0264_04255.
* D-Fructose 1-phosphate <=> Glycerone phosphate. D-Fructose 1-phosphate <=> Glycerone phosphate + D-Glyceraldehyde (R02568, EC 4.1.2.13). Catalysed by fructose-bisphosphate aldolase, class II: fbaA.
* D-Fructose 1-phosphate <=> D-Fructose 1,6-bisphosphate. ATP + D-Fructose 1-phosphate <=> ADP + D-Fructose 1,6-bisphosphate (R13203, EC 2.7.1.56). Catalysed by 1-phosphofructokinase: EK0264_14200.
* D-Fructose <=> D-Fructose 1-phosphate. Protein N(pi)-phospho-L-histidine + D-Fructose <=> Protein histidine + D-Fructose 1-phosphate (R03232, EC 2.7.1.202). Catalysed by fructose PTS system EIIBC or EIIC component: EK0264_14205.
* alpha-D-Glucose <=> beta-D-Glucose (R01602, EC 5.1.3.3). Catalysed by aldose 1-epimerase: EK0264_16975.
* beta-D-Glucose <=> beta-D-Glucose 6-phosphate. ATP + beta-D-Glucose <=> ADP + beta-D-Glucose 6-phosphate (R01600, EC 2.7.1.2). Catalysed by glucokinase: EK0264_12965.
* beta-D-Glucose <=> beta-D-Glucose 6-phosphate. Polyphosphate + beta-D-Glucose <=> Polyphosphate + beta-D-Glucose 6-phosphate (R02187, EC 2.7.1.63). Catalysed by polyphosphate glucokinase: EK0264_17850.
* alpha-D-Glucose 6-phosphate <=> alpha-D-Glucose. Protein N(pi)-phospho-L-histidine + D-Glucose <=> Protein histidine + alpha-D-Glucose 6-phosphate (R02738, EC 2.7.1.199). Catalysed by sugar PTS system EIIA component: EK0264_06810.
* CTP <=> CMP. CTP + H2O <=> CMP + Diphosphate (R00515, EC 3.6.1.-). Catalysed by nucleoside triphosphate pyrophosphatase: EK0264_15250.
* CMP <=> Cytidine. CMP + H2O <=> Cytidine + Orthophosphate (R00511, EC 3.1.3.5). Catalysed by 5'-nucleotidase: EK0264_12375; 5'-nucleotidase: EK0264_13595.
* Cytidine <=> Uridine. Cytidine + H2O <=> Uridine + Ammonia (R01878, EC 3.5.4.5). Catalysed by cytidine deaminase: EK0264_15170.
* Uridine <=> Uracil. Uridine + H2O <=> Uracil + D-Ribose (R01080, EC 3.2.2.3). Catalysed by inosine/uridine nucleosidase: EK0264_09080.
* Uracil <=> Cytosine. Cytosine + H2O <=> Uracil + Ammonia (R00974, EC 3.5.4.1). Catalysed by cytosine/creatinine deaminase: EK0264_13655.
* Barbiturate <=> 3-Oxo-3-ureidopropanoate. Barbiturate + H2O <=> 3-Oxo-3-ureidopropanoate (R02139, EC 3.5.2.1). Catalysed by barbiturase: EK0264_00860.
* Uracil <=> Pseudouridine 5'-phosphate. Uracil + D-Ribose 5-phosphate <=> Pseudouridine 5'-phosphate + H2O (R01055, EC 4.2.1.70). Catalysed by pseudouridylate synthase: EK0264_10080.
* CDP <=> CMP. ATP + CMP <=> ADP + CDP (R00512, EC 2.7.4.25). Catalysed by CMP/dCMP kinase: cmk (EK0264_00470).
* dCTP <=> dUTP. dCTP + H2O <=> dUTP + Ammonia (R02325, EC 3.5.4.13). Catalysed by dCTP deaminase: EK0264_11765.

This pathway is Metabolic pathways - Epidermidibacterium keratini.
KEGG pathway eke01100
